Pathway: Arginine and proline metabolism - Ehrlichia chaffeensis Osceola
KEGG pathway echs00330
Organism: Ehrlichia chaffeensis Osceola (Prokaryotes > Bacteria > Alphaproteobacteria > Ehrlichia)
Derived from the reference map by orthology, which does not show that the pathway is active here.
Class: Metabolism > Amino acid metabolism

Proline degradation, proline => glutamate (module M00970, complete in this genome)
Step 1: L-Proline => (S)-1-Pyrroline-5-carboxylate. L-Proline + Quinone <=> (S)-1-Pyrroline-5-carboxylate + Hydroquinone (R01253, EC 1.5.5.2). Catalysed by RHH-type transcriptional regulator, proline utilization regulon repressor / proline dehydrogenase / delta 1-pyrroline-5-carboxylate dehydrogenase: ECHOSC_0601.
Step 2: (S)-1-Pyrroline-5-carboxylate <=> L-Glutamate 5-semialdehyde. L-Glutamate 5-semialdehyde <=> (S)-1-Pyrroline-5-carboxylate + H2O (R03314). Non-enzymatic.
Step 3: L-Glutamate 5-semialdehyde => L-Glutamate. L-Glutamate 5-semialdehyde + NADP+ + H2O <=> L-Glutamate + NADPH + H+ (R13148, EC 1.2.1.88). Catalysed by RHH-type transcriptional regulator, proline utilization regulon repressor / proline dehydrogenase / delta 1-pyrroline-5-carboxylate dehydrogenase: ECHOSC_0601.

Further reactions
- (S)-1-Pyrroline-5-carboxylate <=> L-Proline. L-Proline + NADP+ <=> (S)-1-Pyrroline-5-carboxylate + NADPH + H+ (R01251, EC 1.5.1.2). Catalysed by pyrroline-5-carboxylate reductase: ECHOSC_0019.
- (S)-1-Pyrroline-5-carboxylate <=> L-Proline. L-Proline + NAD+ <=> (S)-1-Pyrroline-5-carboxylate + NADH + H+ (R01248, EC 1.5.1.2). Catalysed by pyrroline-5-carboxylate reductase: ECHOSC_0019.
- L-Glutamate 5-semialdehyde => L-Glutamate. L-Glutamate 5-semialdehyde + NAD+ + H2O <=> L-Glutamate + NADH + H+ (R00245, EC 1.2.1.88). Catalysed by RHH-type transcriptional regulator, proline utilization regulon repressor / proline dehydrogenase / delta 1-pyrroline-5-carboxylate dehydrogenase: ECHOSC_0601.
- (S)-1-Pyrroline-5-carboxylate => L-Glutamate. (S)-1-Pyrroline-5-carboxylate + NAD+ + 2 H2O <=> L-Glutamate + NADH + H+ (R00707, EC 1.2.1.88). Catalysed by RHH-type transcriptional regulator, proline utilization regulon repressor / proline dehydrogenase / delta 1-pyrroline-5-carboxylate dehydrogenase: ECHOSC_0601.
- L-1-Pyrroline-3-hydroxy-5-carboxylate => Hydroxyproline. Hydroxyproline + NAD+ <=> L-1-Pyrroline-3-hydroxy-5-carboxylate + NADH + H+ (R03291, EC 1.5.1.2). Catalysed by pyrroline-5-carboxylate reductase: ECHOSC_0019.
- L-1-Pyrroline-3-hydroxy-5-carboxylate => Hydroxyproline. Hydroxyproline + NADP+ <=> L-1-Pyrroline-3-hydroxy-5-carboxylate + NADPH + H+ (R03293, EC 1.5.1.2). Catalysed by pyrroline-5-carboxylate reductase: ECHOSC_0019.
- L-4-Hydroxyglutamate semialdehyde => L-erythro-4-Hydroxyglutamate. L-erythro-4-Hydroxyglutamate + NADH + H+ <=> L-4-Hydroxyglutamate semialdehyde + NAD+ + H2O (R05051, EC 1.2.1.88). Catalysed by RHH-type transcriptional regulator, proline utilization regulon repressor / proline dehydrogenase / delta 1-pyrroline-5-carboxylate dehydrogenase: ECHOSC_0601.
- L-erythro-4-Hydroxyglutamate => (4R)-4-Hydroxy-2-oxoglutarate. L-erythro-4-Hydroxyglutamate + 2-Oxoglutarate <=> (4R)-4-Hydroxy-2-oxoglutarate + L-Glutamate (R05052, EC 2.6.1.1). Catalysed by aspartate aminotransferase: ECHOSC_0662.
- L-1-Pyrroline-3-hydroxy-5-carboxylate => L-erythro-4-Hydroxyglutamate. L-1-Pyrroline-3-hydroxy-5-carboxylate + NAD+ + 2 H2O <=> L-erythro-4-Hydroxyglutamate + NADH + H+ (R04444, EC 1.2.1.88). Catalysed by RHH-type transcriptional regulator, proline utilization regulon repressor / proline dehydrogenase / delta 1-pyrroline-5-carboxylate dehydrogenase: ECHOSC_0601.
- L-1-Pyrroline-3-hydroxy-5-carboxylate => L-erythro-4-Hydroxyglutamate. L-1-Pyrroline-3-hydroxy-5-carboxylate + NADP+ + 2 H2O <=> L-erythro-4-Hydroxyglutamate + NADPH + H+ (R04445, EC 1.2.1.88). Catalysed by RHH-type transcriptional regulator, proline utilization regulon repressor / proline dehydrogenase / delta 1-pyrroline-5-carboxylate dehydrogenase: ECHOSC_0601.

Compounds on the reference map, across all species
Peptide; S-Adenosyl-L-methionine; Pyruvate; L-Glutamate; Glyoxylate; L-Arginine; L-Ornithine; Urea; Putrescine; L-Proline; Agmatine; Sarcosine; p-Coumaroyl-CoA; Creatine; Spermidine; 4-Aminobutanoate; Feruloyl-CoA; 5-Aminopentanoate; N-Carbamoylputrescine; L-Aspartate 4-semialdehyde; Nitric oxide; 4-Aminobutyraldehyde; Guanidinoacetate; Spermine; D-Proline; Creatinine; Homocarnosine; 1,3-Diaminopropane; 4-Guanidinobutanoate; N-Carbamoylsarcosine; 5-Amino-2-oxopentanoic acid; S-Adenosylmethioninamine; Hydroxyproline; L-Glutamate 5-semialdehyde; N-Acetyl-L-glutamate 5-semialdehyde; Nopaline; Phosphocreatine; N-Methylhydantoin; 4-Guanidinobutanal; N-Acetylputrescine; 4-Acetamidobutanoate; 4-Guanidinobutanamide; Phosphoguanidinoacetate; L-Glutamyl 5-phosphate; N2-Succinyl-L-arginine; Norspermidine; N2-Succinyl-L-ornithine; 1-Pyrroline-2-carboxylate; 5-Guanidino-2-oxopentanoate; (S)-1-Pyrroline-5-carboxylate; Octopine; L-1-Pyrroline-3-hydroxy-5-carboxylate; trans-3-Hydroxy-L-proline; N-Succinyl-L-glutamate; N-Succinyl-L-glutamate 5-semialdehyde; N(omega)-Hydroxyarginine; N4-Acetylaminobutanal; L-4-Hydroxyglutamate semialdehyde; L-Arginine phosphate; (4R)-4-Hydroxy-2-oxoglutarate; L-erythro-4-Hydroxyglutamate; Feruloylputrescine; gamma-L-Glutamylputrescine; gamma-Glutamyl-gamma-aminobutyraldehyde; 4-(L-gamma-Glutamylamino)butanoate; Carboxyspermidine; Carboxynorspermidine; p-Coumaroylputrescine; cis-3-Hydroxy-L-proline; N1-(3-Aminopropyl)agmatine; N1-[(S)-3-amino-3-carboxypropyl]agmatine

Modules complete in this genome
- Proline degradation, proline => glutamate (M00970)

Related pathways
- Citrate cycle (TCA cycle); Arginine biosynthesis; Alanine, aspartate and glutamate metabolism; Glycine, serine and threonine metabolism; Cysteine and methionine metabolism; Lysine degradation; D-Amino acid metabolism; Glutathione metabolism; Glyoxylate and dicarboxylate metabolism; Butanoate metabolism; Pantothenate and CoA biosynthesis
